A KEGG organism pathway
Organism: Thiothrix litoralis (Prokaryotes > Bacteria > other Gammaproteobacteria > Thiothrix)
Projected from a reference pathway through KEGG orthologs, so not all of it need apply to this organism.
Only part of this genome's gene assignments is listed here. (part 4 of 7)

## Reaction sequence 48
(2) 2-(alpha-Hydroxyethyl)thiamine diphosphate + Enzyme N6-(lipoyl)lysine <=> [Dihydrolipoyllysine-residue acetyltransferase] S-acetyldihydrolipoyllysine + Thiamin diphosphate (R03270, EC 1.2.4.1). Catalysed by pyruvate dehydrogenase E1 component: aceE.
(3) [Dihydrolipoyllysine-residue acetyltransferase] S-acetyldihydrolipoyllysine => Acetyl-CoA + Enzyme N6-(dihydrolipoyl)lysine. Acetyl-CoA + Enzyme N6-(dihydrolipoyl)lysine <=> CoA + [Dihydrolipoyllysine-residue acetyltransferase] S-acetyldihydrolipoyllysine (R02569, EC 2.3.1.12). Catalysed by pyruvate dehydrogenase E2 component (dihydrolipoyllysine-residue acetyltransferase): aceF (J9253_06830), J9253_16875.
Alternative to steps 1-3: Pyruvate <=> Acetyl-CoA. Pyruvate + CoA + NAD+ <=> Acetyl-CoA + CO2 + NADH + H+ (R00209, EC 1.2.1.104). Catalysed by pyruvate dehydrogenase E1 component: aceE; dihydrolipoyl dehydrogenase: lpdA; pyruvate dehydrogenase E2 component (dihydrolipoyllysine-residue acetyltransferase): aceF, J9253_16875. Alternatively: 2 Reduced ferredoxin + Acetyl-CoA + CO2 + 2 H+ <=> 2 Oxidized ferredoxin + Pyruvate + CoA (R01196, EC 1.2.7.1). Catalysed by pyruvate ferredoxin oxidoreductase alpha subunit: porA (J9253_04670); pyruvate ferredoxin oxidoreductase beta subunit: J9253_04665; pyruvate ferredoxin oxidoreductase gamma subunit: J9253_04675.
(4) Enzyme N6-(dihydrolipoyl)lysine <=> Enzyme N6-(lipoyl)lysine. Reaction R07618 (lpdA), as in step 6 of reaction sequence 4.

## Reaction sequence 49
(1) Phosphatidylethanolamine <=> Phosphatidyl-N-methylethanolamine. S-Adenosyl-L-methionine + Phosphatidylethanolamine <=> S-Adenosyl-L-homocysteine + Phosphatidyl-N-methylethanolamine (R02056, EC 2.1.1.17). Catalysed by phosphatidylethanolamine/phosphatidyl-N-methylethanolamine N-methyltransferase: J9253_10445.
(2) Phosphatidyl-N-methylethanolamine <=> Phosphatidyl-N-dimethylethanolamine. S-Adenosyl-L-methionine + Phosphatidyl-N-methylethanolamine <=> S-Adenosyl-L-homocysteine + Phosphatidyl-N-dimethylethanolamine (R03424, EC 2.1.1.71). Catalysed by phosphatidylethanolamine/phosphatidyl-N-methylethanolamine N-methyltransferase: J9253_10445.
(3) Phosphatidyl-N-dimethylethanolamine <=> Phosphatidylcholine. S-Adenosyl-L-methionine + Phosphatidyl-N-dimethylethanolamine <=> S-Adenosyl-L-homocysteine + Phosphatidylcholine (R01320, EC 2.1.1.71). Catalysed by phosphatidylethanolamine/phosphatidyl-N-methylethanolamine N-methyltransferase: J9253_10445.

## Reaction sequence 50
(1) Carbamoyl phosphate + L-Ornithine <=> L-Citrulline. Carbamoyl phosphate + L-Ornithine <=> Orthophosphate + L-Citrulline (R01398, EC 2.1.3.3). Catalysed by ornithine carbamoyltransferase: argF (J9253_17155).
(2) L-Citrulline + L-Aspartate <=> N-(L-Arginino)succinate. ATP + L-Citrulline + L-Aspartate <=> AMP + Diphosphate + N-(L-Arginino)succinate (R01954, EC 6.3.4.5). Catalysed by argininosuccinate synthase: J9253_01980.
(3) N-(L-Arginino)succinate <=> L-Arginine + Fumarate. N-(L-Arginino)succinate <=> Fumarate + L-Arginine (R01086, EC 4.3.2.1). Catalysed by argininosuccinate lyase: argH (J9253_18800).

## Reaction sequence 51
(1) L-Glutamate <=> gamma-L-Glutamyl-L-cysteine. ATP + L-Glutamate + L-Cysteine <=> ADP + Orthophosphate + gamma-L-Glutamyl-L-cysteine (R00894, EC 6.3.2.2). Catalysed by glutamate---cysteine ligase: J9253_15590.
(2) gamma-L-Glutamyl-L-cysteine <=> Glutathione. ATP + gamma-L-Glutamyl-L-cysteine + Glycine <=> ADP + Orthophosphate + Glutathione (R00497, EC 6.3.2.3). Catalysed by glutathione synthase: gshB (J9253_14820).

## Reaction sequence 52
(1) Acetyl-CoA <=> Acetyl phosphate. Acetyl-CoA + Orthophosphate <=> CoA + Acetyl phosphate (R00230, EC 2.3.1.8). Catalysed by phosphate acetyltransferase: pta (J9253_08115).
(2) Acetyl phosphate <=> Acetate. ATP + Acetate <=> ADP + Acetyl phosphate (R00315, EC 2.7.2.1). Catalysed by acetate kinase: J9253_08110.

## Reaction sequence 53 (genes listed for only part of it)
(1) Phosphatidate <=> CDP-diacylglycerol. Reaction R01799.
(2) CDP-diacylglycerol <=> Phosphatidylserine. CDP-diacylglycerol + L-Serine <=> CMP + Phosphatidylserine (R01800, EC 2.7.8.8). Catalysed by CDP-diacylglycerol---serine O-phosphatidyltransferase: pssA (J9253_08740).
(3) Phosphatidylserine <=> Phosphatidylethanolamine. Phosphatidylserine <=> Phosphatidylethanolamine + CO2 (R02055, EC 4.1.1.65). Catalysed by phosphatidylserine decarboxylase: psd (J9253_06675).

## Reaction sequence 54
(1) (S)-Malate <=> Pyruvate + CO2. (S)-Malate + NADP+ <=> Pyruvate + CO2 + NADPH + H+ (R00216, EC 1.1.1.40). Catalysed by malate dehydrogenase (oxaloacetate-decarboxylating)(NADP+): J9253_14660, J9253_16485.
(2) Pyruvate <=> Phosphoenolpyruvate. ATP + Pyruvate + Orthophosphate <=> AMP + Phosphoenolpyruvate + Diphosphate (R00206, EC 2.7.9.1). Catalysed by pyruvate, orthophosphate dikinase: J9253_08095.

## Reaction sequence 55
(1) UDP-glucose <=> UDP-glucuronate. UDP-glucose + H2O + 2 NAD+ <=> UDP-glucuronate + 2 NADH + 2 H+ (R00286, EC 1.1.1.22). Catalysed by UDPglucose 6-dehydrogenase: J9253_00300, J9253_19690.
(2) UDP-glucuronate <=> UDP-D-galacturonate (R01385, EC 5.1.3.6). Catalysed by UDP-glucuronate 4-epimerase: J9253_16670.

## Reaction sequence 56
(1) UDP-N-acetyl-alpha-D-glucosamine <=> UDP-N-acetyl-D-mannosamine (R00420, EC 5.1.3.14). Catalysed by UDP-N-acetylglucosamine 2-epimerase (non-hydrolysing): wecB (J9253_00295).
(2) UDP-N-acetyl-D-mannosamine <=> UDP-N-acetyl-D-mannosaminouronate. UDP-N-acetyl-D-mannosamine + 2 NAD+ + H2O <=> UDP-N-acetyl-D-mannosaminouronate + 2 NADH + 2 H+ (R03317, EC 1.1.1.336). Catalysed by UDP-N-acetyl-D-mannosaminuronic acid dehydrogenase: wecC (J9253_00290).

## Reaction sequence 57 (genes listed for only part of it)
(1) CO2 + D-Ribulose 1,5-bisphosphate <=> 3-Phospho-D-glycerate. D-Ribulose 1,5-bisphosphate + CO2 + H2O <=> 2 3-Phospho-D-glycerate (R00024, EC 4.1.1.39). Catalysed by ribulose-bisphosphate carboxylase large chain: J9253_03225, J9253_03270, J9253_17580; ribulose-bisphosphate carboxylase small chain: J9253_03265, J9253_17575.
(2) 3-Phospho-D-glycerate <=> 3-Phospho-D-glyceroyl phosphate. Reaction R01512 (J9253_18265), as in step 7 of reaction sequence 8.
(3) 3-Phospho-D-glyceroyl phosphate <=> D-Glyceraldehyde 3-phosphate. Reaction R01061 (gap), as in step 6 of reaction sequence 8.
(4) D-Glyceraldehyde 3-phosphate <=> Glycerone phosphate. Reaction R01015 (J9253_11225), as in step 5 of reaction sequence 8.
(5) D-Glyceraldehyde 3-phosphate + Glycerone phosphate <=> D-Fructose 1,6-bisphosphate. Reaction R01068 (J9253_10270, fba), as in step 4 of reaction sequence 8.
(6) D-Fructose 1,6-bisphosphate <=> D-Fructose 6-phosphate. Reaction R00762 (J9253_16640), as in step 8 of reaction sequence 16.
(7) D-Fructose 6-phosphate + D-Glyceraldehyde 3-phosphate <=> D-Erythrose 4-phosphate + D-Xylulose 5-phosphate. Reaction R01067 (tkt), as in step 8 of reaction sequence 3.
(8) D-Erythrose 4-phosphate + Glycerone phosphate <=> Sedoheptulose 1,7-bisphosphate. Sedoheptulose 1,7-bisphosphate <=> Glycerone phosphate + D-Erythrose 4-phosphate (R01829, EC 4.1.2.13). Catalysed by fructose-bisphosphate aldolase, class I: J9253_10270; fructose-bisphosphate aldolase, class II: fba.
(9) From the product of step 7: D-Erythrose 4-phosphate + D-Fructose 6-phosphate <=> Sedoheptulose 7-phosphate + D-Glyceraldehyde 3-phosphate. Reaction R08575 (tal), as in step 7 of reaction sequence 3.
(10) From the product of step 8: Sedoheptulose 1,7-bisphosphate <=> Sedoheptulose 7-phosphate. Reaction R01845.
(11) Sedoheptulose 7-phosphate + D-Glyceraldehyde 3-phosphate <=> D-Ribose 5-phosphate + D-Xylulose 5-phosphate. Reaction R01641 (tkt), as in step 6 of reaction sequence 3.
(12) D-Ribose 5-phosphate <=> D-Ribulose 5-phosphate. Reaction R01056 (rpiA), as in step 5 of reaction sequence 3.
(13) From the product of step 11: D-Xylulose 5-phosphate <=> D-Ribulose 5-phosphate. Reaction R01529 (rpe), as in step 4 of reaction sequence 3.
(14) D-Ribulose 5-phosphate <=> D-Ribulose 1,5-bisphosphate. Reaction R01523.

## Reaction sequence 58 (genes listed for only part of it)
(1) GTP <=> Formamidopyrimidine nucleoside triphosphate. Reaction R00428 (folE, J9253_13440), as in step 1 of reaction sequence 19.
(2) Formamidopyrimidine nucleoside triphosphate <=> 2,5-Diaminopyrimidine nucleoside triphosphate. Reaction R05046 (folE, J9253_13440), as in step 2 of reaction sequence 19.
(3) 2,5-Diaminopyrimidine nucleoside triphosphate <=> 2,5-Diamino-6-(5'-triphosphoryl-3',4'-trihydroxy-2'-oxopentyl)-amino-4-oxopyrimidine. Reaction R05048 (folE, J9253_13440), as in step 3 of reaction sequence 19.
(4) 2,5-Diamino-6-(5'-triphosphoryl-3',4'-trihydroxy-2'-oxopentyl)-amino-4-oxopyrimidine <=> 7,8-Dihydroneopterin 3'-triphosphate. Reaction R04639 (folE, J9253_13440), as in step 4 of reaction sequence 19.
(5) 7,8-Dihydroneopterin 3'-triphosphate <=> Dihydroneopterin phosphate. Reaction R04638.
(6) Dihydroneopterin phosphate <=> 7,8-Dihydroneopterin. Reaction R04621.
(7) 7,8-Dihydroneopterin <=> 6-(Hydroxymethyl)-7,8-dihydropterin. 7,8-Dihydroneopterin <=> Glycolaldehyde + 6-(Hydroxymethyl)-7,8-dihydropterin (R03504, EC 4.1.2.25). Catalysed by 7,8-dihydroneopterin aldolase/epimerase/oxygenase: folB (J9253_09095).
(8) 6-(Hydroxymethyl)-7,8-dihydropterin <=> 6-Hydroxymethyl-7,8-dihydropterin diphosphate. ATP + 6-(Hydroxymethyl)-7,8-dihydropterin <=> AMP + 6-Hydroxymethyl-7,8-dihydropterin diphosphate (R03503, EC 2.7.6.3). Catalysed by 2-amino-4-hydroxy-6-hydroxymethyldihydropteridine diphosphokinase: folK (J9253_08700), folK (J9253_09100).
(9) From the product of step 7: 6-(Hydroxymethyl)-7,8-dihydropterin <=> Dihydropteroate. 6-(Hydroxymethyl)-7,8-dihydropterin + 4-Aminobenzoate <=> Dihydropteroate + H2O (R03066, EC 2.5.1.15). Catalysed by dihydropteroate synthase: folP (J9253_11235).
(10) From the product of step 8: 6-Hydroxymethyl-7,8-dihydropterin diphosphate <=> Dihydropteroate. 6-Hydroxymethyl-7,8-dihydropterin diphosphate + 4-Aminobenzoate <=> Diphosphate + Dihydropteroate (R03067, EC 2.5.1.15). Catalysed by dihydropteroate synthase: folP.
(11) Dihydropteroate <=> Dihydrofolate. ATP + Dihydropteroate + L-Glutamate <=> ADP + Orthophosphate + Dihydrofolate (R02237, EC 6.3.2.12, 6.3.2.17). Catalysed by dihydrofolate synthase / folylpolyglutamate synthase: folC (J9253_11525).
(12) Dihydrofolate <=> Tetrahydrofolate. Tetrahydrofolate + NAD+ <=> Dihydrofolate + NADH + H+ (R00936, EC 1.5.1.3). Catalysed by dihydrofolate reductase: folA (J9253_02150). Alternatively: Tetrahydrofolate + NADP+ <=> Dihydrofolate + NADPH + H+ (R00939, EC 1.5.1.3). Catalysed by dihydrofolate reductase: folA.

## Reaction sequence 59 (genes listed for only part of it)
(1) Acetyl-CoA <=> Pyruvate. Reaction R01196 (porA, J9253_04665, J9253_04675), as in the alternative to steps 1-3 of reaction sequence 48.
(2) Pyruvate <=> Phosphoenolpyruvate. ATP + Pyruvate + H2O <=> AMP + Phosphoenolpyruvate + Orthophosphate (R00199, EC 2.7.9.2). Catalysed by pyruvate, water dikinase: ppsA (J9253_08770). Alternatively: Reaction R00206 (J9253_08095), as in step 2 of reaction sequence 54.
(3) Phosphoenolpyruvate <=> Oxaloacetate. Orthophosphate + Oxaloacetate <=> H2O + Phosphoenolpyruvate + CO2 (R00345, EC 4.1.1.31). Catalysed by phosphoenolpyruvate carboxylase: ppc (J9253_12580).
Alternative to steps 2-3: Pyruvate <=> Oxaloacetate. ATP + Pyruvate + HCO3- <=> ADP + Orthophosphate + Oxaloacetate (R00344, EC 6.4.1.1). Catalysed by pyruvate carboxylase: J9253_06320.
(4) Oxaloacetate <=> (S)-Malate. Reaction R00342.
(5) (S)-Malate <=> Fumarate. Reaction R01082 (J9253_07845), as in step 9 of reaction sequence 4.
(6) Fumarate <=> Succinate. Reaction R02164 (J9253_08025, J9253_08030, sdhC, sdhD), as in step 8 of reaction sequence 4.
(7) Succinate <=> Succinyl-CoA. Reaction R00405 (sucD, sucC), as in step 7 of reaction sequence 4.
(8) Succinyl-CoA <=> 2-Oxoglutarate. Reaction R01197.
(9) 2-Oxoglutarate <=> Isocitrate. Reaction R00267 (J9253_02670, icd, J9253_13275), as in step 3 of reaction sequence 4.
(10) Isocitrate <=> cis-Aconitate. Reaction R01900 (acnB), as in step 2 of reaction sequence 4.
(11) cis-Aconitate <=> Citrate. Reaction R01325 (acnB), as in step 2 of reaction sequence 4.
(12) Citrate <=> (3S)-Citryl-CoA. Reaction R01322.
(13) (3S)-Citryl-CoA <=> Oxaloacetate + Acetyl-CoA. Reaction R00354.

## Reaction sequence 60 (genes listed for only part of it)
(1) L-Methionine <=> S-Adenosyl-L-methionine. Orthophosphate + Diphosphate + S-Adenosyl-L-methionine <=> ATP + L-Methionine + H2O (R00177, EC 2.5.1.6). Catalysed by S-adenosylmethionine synthetase: metK (J9253_18250).
(2) S-Adenosyl-L-methionine <=> S-Adenosylmethioninamine. S-Adenosyl-L-methionine + H+ <=> S-Adenosylmethioninamine + CO2 (R00178, EC 4.1.1.50). Catalysed by S-adenosylmethionine decarboxylase: speD (J9253_14805).
(3) S-Adenosylmethioninamine <=> 5'-Methylthioadenosine. S-Adenosylmethioninamine + Putrescine <=> 5'-Methylthioadenosine + Spermidine (R01920, EC 2.5.1.16). Catalysed by spermidine synthase: speE (J9253_16035).
(4) 5'-Methylthioadenosine <=> 5-Methylthio-D-ribose. Reaction R01401.
(5) 5-Methylthio-D-ribose <=> S-Methyl-5-thio-D-ribose 1-phosphate. Reaction R04143.
Alternative to steps 4-5: 5'-Methylthioadenosine <=> S-Methyl-5-thio-D-ribose 1-phosphate. 5'-Methylthioadenosine + Orthophosphate <=> Adenine + S-Methyl-5-thio-D-ribose 1-phosphate (R01402, EC 2.4.2.28). Catalysed by purine-nucleoside/S-methyl-5'-thioadenosine phosphorylase / adenosine deaminase: pgeF.
(6) S-Methyl-5-thio-D-ribose 1-phosphate <=> S-Methyl-5-thio-D-ribulose 1-phosphate (R04420, EC 5.3.1.23). Catalysed by methylthioribose-1-phosphate isomerase: mtnA (J9253_04425).
(7) S-Methyl-5-thio-D-ribulose 1-phosphate <=> 2,3-Diketo-5-methylthiopentyl-1-phosphate. S-Methyl-5-thio-D-ribulose 1-phosphate <=> 2,3-Diketo-5-methylthiopentyl-1-phosphate + H2O (R07392, EC 4.2.1.109). Catalysed by methylthioribulose-1-phosphate dehydratase: J9253_14905.
(8) 2,3-Diketo-5-methylthiopentyl-1-phosphate <=> 2-Hydroxy-3-keto-5-methylthiopentenyl-1-phosphate. Reaction R07393.
(9) 2-Hydroxy-3-keto-5-methylthiopentenyl-1-phosphate <=> 1,2-Dihydroxy-5-(methylthio)pent-1-en-3-one. Reaction R07394.
Alternative to steps 8-9: 2,3-Diketo-5-methylthiopentyl-1-phosphate <=> 1,2-Dihydroxy-5-(methylthio)pent-1-en-3-one. 2,3-Diketo-5-methylthiopentyl-1-phosphate + H2O <=> 1,2-Dihydroxy-5-(methylthio)pent-1-en-3-one + Orthophosphate (R07395, EC 3.1.3.77). Catalysed by enolase-phosphatase E1: mtnC (J9253_14895).
(10) 1,2-Dihydroxy-5-(methylthio)pent-1-en-3-one <=> 4-Methylthio-2-oxobutanoic acid. 1,2-Dihydroxy-5-(methylthio)pent-1-en-3-one + Oxygen <=> 4-Methylthio-2-oxobutanoic acid + Formate (R07364, EC 1.13.11.54). Catalysed by 1,2-dihydroxy-3-keto-5-methylthiopentene dioxygenase: J9253_14900.
(11) 4-Methylthio-2-oxobutanoic acid => L-Methionine. Reaction R07396 or R12507.

## Reaction sequence 61 (genes listed for only part of it)
(1) D-Ribulose 1,5-bisphosphate <=> 2-Phosphoglycolate + 3-Phospho-D-glycerate. D-Ribulose 1,5-bisphosphate + Oxygen <=> 3-Phospho-D-glycerate + 2-Phosphoglycolate (R03140, EC 4.1.1.39). Catalysed by ribulose-bisphosphate carboxylase large chain: J9253_03225, J9253_03270, J9253_17580; ribulose-bisphosphate carboxylase small chain: J9253_03265, J9253_17575.
(2) 2-Phosphoglycolate <=> Glycolate. 2-Phosphoglycolate + H2O <=> Glycolate + Orthophosphate (R01334, EC 3.1.3.18). Catalysed by phosphoglycolate phosphatase: J9253_02395, J9253_02595.
(3) Glycolate + Oxygen <=> Glyoxylate + Hydrogen peroxide (R00475, EC 1.1.3.15). Catalysed by glycolate dehydrogenase FAD-linked subunit: J9253_02340; glycolate dehydrogenase FAD-binding subunit: glcE (J9253_02335); glycolate dehydrogenase iron-sulfur subunit: glcF (J9253_02330).
(4) Hydrogen peroxide => Oxygen. Reaction R00009.
(5) From the product of step 3: Glyoxylate + L-Glutamate <=> 2-Oxoglutarate + Glycine. Glycine + 2-Oxoglutarate <=> Glyoxylate + L-Glutamate (R00372, EC 2.6.1.44). Catalysed by alanine-glyoxylate transaminase / serine-glyoxylate transaminase / serine-pyruvate transaminase: J9253_03385, J9253_15270.
Alternative to step 5: Glyoxylate <=> Glycine. L-Alanine + Glyoxylate <=> Pyruvate + Glycine (R00369, EC 2.6.1.44). Catalysed by alanine-glyoxylate transaminase / serine-glyoxylate transaminase / serine-pyruvate transaminase: J9253_03385, J9253_15270.
(6) Glycine <=> L-Serine. 5,10-Methylenetetrahydrofolate + Glycine + H2O <=> Tetrahydrofolate + L-Serine (R00945, EC 2.1.2.1). Catalysed by glycine hydroxymethyltransferase: J9253_06590.
(7) L-Serine + Glyoxylate <=> Hydroxypyruvate + Glycine (R00588, EC 2.6.1.45). Catalysed by alanine-glyoxylate transaminase / serine-glyoxylate transaminase / serine-pyruvate transaminase: J9253_03385, J9253_15270.
(8) Hydroxypyruvate <=> D-Glycerate. Reaction R01388 or R01392.
(9) D-Glycerate <=> 3-Phospho-D-glycerate. Reaction R01514.
(10) From the product of step 7: Glycine <=> Ammonia. Reaction R01221 (gcvP, lpdA, gcvT, gcvH), as in step 4 of reaction sequence 35.

## Reaction sequence 62 (genes listed for only part of it)
(1) Cob(II)yrinate a,c diamide <=> Adenosyl cobyrinate a,c diamide. 2 ATP + 2 Cob(II)yrinate a,c diamide + [Reduced NADPH---hemoprotein reductase] <=> 2 Triphosphate + 2 Adenosyl cobyrinate a,c diamide + [Oxidized NADPH---hemoprotein reductase] (R12184, EC 2.5.1.17). Catalysed by cob(I)alamin adenosyltransferase: cobO (J9253_14515).
(2) Adenosyl cobyrinate a,c diamide <=> Adenosyl cobyrinate hexaamide. Reaction R05225.
(3) Adenosyl cobyrinate hexaamide <=> Adenosyl cobinamide. Reaction R07302.
(4) Adenosyl cobinamide <=> Adenosyl cobinamide phosphate. Adenosyl cobinamide + ATP <=> Adenosyl cobinamide phosphate + ADP (R05221, EC 2.7.1.156). Catalysed by adenosylcobinamide kinase / adenosylcobinamide-phosphate guanylyltransferase: cobU (J9253_14485). Alternatively: Adenosyl cobinamide + GTP <=> Adenosyl cobinamide phosphate + GDP (R06558, EC 2.7.1.156). Catalysed by adenosylcobinamide kinase / adenosylcobinamide-phosphate guanylyltransferase: cobU.
(5) Adenosyl cobinamide phosphate <=> Adenosine-GDP-cobinamide. Adenosyl cobinamide phosphate + GTP <=> Adenosine-GDP-cobinamide + Diphosphate (R05222, EC 2.7.7.62). Catalysed by adenosylcobinamide kinase / adenosylcobinamide-phosphate guanylyltransferase: cobU.
(6) New starting compound: Dimethylbenzimidazole <=> N1-(5-Phospho-alpha-D-ribosyl)-5,6-dimethylbenzimidazole. Nicotinate D-ribonucleotide + Dimethylbenzimidazole <=> Nicotinate + N1-(5-Phospho-alpha-D-ribosyl)-5,6-dimethylbenzimidazole + H+ (R04148, EC 2.4.2.21). Catalysed by nicotinate-nucleotide--dimethylbenzimidazole phosphoribosyltransferase: cobT (J9253_14490).
(7) N1-(5-Phospho-alpha-D-ribosyl)-5,6-dimethylbenzimidazole <=> alpha-Ribazole. N1-(5-Phospho-alpha-D-ribosyl)-5,6-dimethylbenzimidazole + H2O <=> alpha-Ribazole + Orthophosphate (R04594, EC 3.1.3.73). Catalysed by alpha-ribazole phosphatase: J9253_10210, J9253_14495.
(8) Adenosine-GDP-cobinamide + alpha-Ribazole <=> Cobamide coenzyme. Cobamide coenzyme + GMP <=> Adenosine-GDP-cobinamide + alpha-Ribazole (R05223, EC 2.7.8.26). Catalysed by adenosylcobinamide-GDP ribazoletransferase: J9253_10205, J9253_14500.

## Reaction sequence 63
(1) L-Glutamine <=> Carbamoyl phosphate. 2 ATP + L-Glutamine + HCO3- + H2O <=> 2 ADP + Orthophosphate + L-Glutamate + Carbamoyl phosphate (R00575, EC 6.3.5.5). Catalysed by carbamoyl-phosphate synthase large subunit: carB (J9253_10220); carbamoyl-phosphate synthase small subunit: carA (J9253_10225).
(2) Carbamoyl phosphate <=> N-Carbamoyl-L-aspartate. Carbamoyl phosphate + L-Aspartate <=> Orthophosphate + N-Carbamoyl-L-aspartate (R01397, EC 2.1.3.2). Catalysed by aspartate carbamoyltransferase catalytic subunit: J9253_16270, J9253_19045.
(3) N-Carbamoyl-L-aspartate <=> (S)-Dihydroorotate. (S)-Dihydroorotate + H2O <=> N-Carbamoyl-L-aspartate (R01993, EC 3.5.2.3). Catalysed by dihydroorotase: J9253_02155, J9253_16265, pyrC (J9253_18635).
(4) (S)-Dihydroorotate <=> Orotate. (S)-Dihydroorotate + Quinone <=> Orotate + Hydroquinone (R01868, EC 1.3.5.2). Catalysed by dihydroorotate dehydrogenase: J9253_03360.
(5) Orotate + 5-Phospho-alpha-D-ribose 1-diphosphate <=> Orotidine 5'-phosphate. Orotidine 5'-phosphate + Diphosphate <=> Orotate + 5-Phospho-alpha-D-ribose 1-diphosphate (R01870, EC 2.4.2.10). Catalysed by orotate phosphoribosyltransferase: pyrE (J9253_06680).
(6) Orotidine 5'-phosphate <=> UMP. Orotidine 5'-phosphate <=> UMP + CO2 (R00965, EC 4.1.1.23). Catalysed by orotidine-5'-phosphate decarboxylase: pyrF (J9253_03130).

## Reaction sequence 64 (genes listed for only part of it)
(1) L-Aspartate <=> 4-Phospho-L-aspartate. Reaction R00480 (J9253_03815), as in step 1 of reaction sequence 9.
(2) 4-Phospho-L-aspartate <=> L-Aspartate 4-semialdehyde. Reaction R02291 (J9253_11840, asd), as in step 2 of reaction sequence 9.
(3) L-Aspartate 4-semialdehyde <=> L-Homoserine. L-Homoserine + NAD+ <=> L-Aspartate 4-semialdehyde + NADH + H+ (R01773, EC 1.1.1.3). Catalysed by homoserine dehydrogenase: J9253_06195. Alternatively: L-Homoserine + NADP+ <=> L-Aspartate 4-semialdehyde + NADPH + H+ (R01775, EC 1.1.1.3). Catalysed by homoserine dehydrogenase: J9253_06195.
(4) L-Homoserine <=> O-Succinyl-L-homoserine. Succinyl-CoA + L-Homoserine <=> CoA + O-Succinyl-L-homoserine (R01777, EC 2.3.1.46). Catalysed by homoserine O-succinyltransferase/O-acetyltransferase: J9253_03175.
(5) O-Succinyl-L-homoserine <=> L-Cystathionine. Reaction R03260.
(6) From the product of step 3: L-Homoserine <=> O-Phospho-L-homoserine. Reaction R01771.
(7) O-Phospho-L-homoserine <=> L-Cystathionine. Reaction R13363.
(8) L-Cystathionine <=> L-Homocysteine. Reaction R01286.
(9) L-Homocysteine <=> L-Methionine. 5-Methyltetrahydrofolate + L-Homocysteine <=> Tetrahydrofolate + L-Methionine (R00946, EC 2.1.1.13). Catalysed by 5-methyltetrahydrofolate--homocysteine methyltransferase: metH (J9253_05580).

## Reaction sequence 65 (genes listed for only part of it)
(1) D-Erythrose 4-phosphate <=> 4-Phospho-D-erythronate. Reaction R01825.
(2) 4-Phospho-D-erythronate <=> 2-Oxo-3-hydroxy-4-phosphobutanoate. 4-Phospho-D-erythronate + NAD+ <=> 2-Oxo-3-hydroxy-4-phosphobutanoate + NADH + H+ (R04210, EC 1.1.1.290). Catalysed by erythronate-4-phosphate dehydrogenase: J9253_20555.
(3) 2-Oxo-3-hydroxy-4-phosphobutanoate <=> O-Phospho-4-hydroxy-L-threonine. O-Phospho-4-hydroxy-L-threonine + 2-Oxoglutarate <=> 2-Oxo-3-hydroxy-4-phosphobutanoate + L-Glutamate (R05085, EC 2.6.1.52). Catalysed by phosphoserine aminotransferase: serC (J9253_03315).
(4) O-Phospho-4-hydroxy-L-threonine <=> 2-Amino-3-oxo-4-phosphonooxybutyrate. O-Phospho-4-hydroxy-L-threonine + NAD+ <=> 2-Amino-3-oxo-4-phosphonooxybutyrate + NADH + H+ (R05681, EC 1.1.1.262). Catalysed by 4-hydroxythreonine-4-phosphate dehydrogenase: pdxA (J9253_09770).
(5) 2-Amino-3-oxo-4-phosphonooxybutyrate <=> 3-Amino-2-oxopropyl phosphate. 2-Amino-3-oxo-4-phosphonooxybutyrate <=> 3-Amino-2-oxopropyl phosphate + CO2 (R07406, EC 1.1.1.262). Catalysed by 4-hydroxythreonine-4-phosphate dehydrogenase: pdxA.
(6) 3-Amino-2-oxopropyl phosphate <=> Pyridoxine phosphate. 3-Amino-2-oxopropyl phosphate + 1-Deoxy-D-xylulose 5-phosphate <=> Pyridoxine phosphate + Orthophosphate + 2 H2O (R05838, EC 2.6.99.2). Catalysed by pyridoxine 5-phosphate synthase: pdxJ (J9253_10015).
(7) Pyridoxine phosphate <=> Pyridoxal phosphate. Pyridoxine phosphate + Oxygen <=> Hydrogen peroxide + Pyridoxal phosphate (R00278, EC 1.4.3.5). Catalysed by pyridoxamine 5'-phosphate oxidase: pdxH (J9253_20165).

## Reaction sequence 66 (genes listed for only part of it)
(1) Sulfur-carrier protein <=> Adenylyl-[sulfur-carrier protein]. Reaction R07459.
(2) Adenylyl-[sulfur-carrier protein] <=> Thiocarboxy-[sulfur-carrier protein]. Reaction R07461.
(3) New starting compound: Glycine <=> Iminoglycine. Glycine + Oxygen <=> Iminoglycine + Hydrogen peroxide (R07463, EC 1.4.3.19). Catalysed by glycine oxidase: thiO (J9253_15110).
(4) 1-Deoxy-D-xylulose 5-phosphate + Iminoglycine + Thiocarboxy-[sulfur-carrier protein] <=> 2-[(2R,5Z)-2-Carboxy-4-methylthiazol-5(2H)-ylidene]ethyl phosphate. 1-Deoxy-D-xylulose 5-phosphate + Iminoglycine + Thiocarboxy-[sulfur-carrier protein] <=> 2-[(2R,5Z)-2-Carboxy-4-methylthiazol-5(2H)-ylidene]ethyl phosphate + Sulfur-carrier protein + 2 H2O (R10247, EC 2.8.1.10). Catalysed by thiazole synthase: J9253_18485.
(5) 2-[(2R,5Z)-2-Carboxy-4-methylthiazol-5(2H)-ylidene]ethyl phosphate <=> 2-(2-Carboxy-4-methylthiazol-5-yl)ethyl phosphate. Reaction R09977.
(6) New starting compound: Aminoimidazole ribotide <=> 4-Amino-2-methyl-5-(phosphooxymethyl)pyrimidine. Aminoimidazole ribotide + S-Adenosyl-L-methionine <=> 4-Amino-2-methyl-5-(phosphooxymethyl)pyrimidine + 5'-Deoxyadenosine + L-Methionine + Formate + CO (R03472, EC 4.1.99.17). Catalysed by phosphomethylpyrimidine synthase: thiC (J9253_01640).
(7) 4-Amino-2-methyl-5-(phosphooxymethyl)pyrimidine <=> 4-Amino-5-hydroxymethyl-2-methylpyrimidine diphosphate. ATP + 4-Amino-2-methyl-5-(phosphooxymethyl)pyrimidine <=> ADP + 4-Amino-5-hydroxymethyl-2-methylpyrimidine diphosphate (R04509, EC 2.7.4.7). Catalysed by hydroxymethylpyrimidine/phosphomethylpyrimidine kinase: J9253_18200.
(8) 4-Amino-5-hydroxymethyl-2-methylpyrimidine diphosphate + 2-(2-Carboxy-4-methylthiazol-5-yl)ethyl phosphate <=> Thiamin monophosphate. 4-Amino-5-hydroxymethyl-2-methylpyrimidine diphosphate + 2-(2-Carboxy-4-methylthiazol-5-yl)ethyl phosphate <=> Thiamin monophosphate + Diphosphate + CO2 (R10712, EC 2.5.1.3). Catalysed by thiamine-phosphate pyrophosphorylase: J9253_18205.
(9) Thiamin monophosphate <=> Thiamin diphosphate. ATP + Thiamin monophosphate <=> ADP + Thiamin diphosphate (R00617, EC 2.7.4.16). Catalysed by thiamine-monophosphate kinase: thiL (J9253_04820), J9253_20440.

## Reaction sequence 67 (genes listed for only part of it)
(1) Acetyl-CoA + Oxaloacetate <=> Citrate. Reaction R00351 (J9253_03590, prpC), as in step 1 of reaction sequence 4.
(2) Citrate <=> cis-Aconitate. Reaction R01325 (acnB), as in step 2 of reaction sequence 4.
(3) cis-Aconitate <=> Isocitrate. Reaction R01900 (acnB), as in step 2 of reaction sequence 4.
(4) Isocitrate <=> Glyoxylate. Isocitrate <=> Succinate + Glyoxylate (R00479, EC 4.1.3.1). Catalysed by isocitrate/methylisocitrate lyase: aceA.
(5) Acetyl-CoA + Glyoxylate <=> (S)-Malate. (S)-Malate + CoA <=> Acetyl-CoA + H2O + Glyoxylate (R00472, EC 2.3.3.9). Catalysed by malate synthase: J9253_17325.
(6) (S)-Malate <=> Oxaloacetate. Reaction R00342.

## Reaction sequence 68 (genes listed for only part of it)
(1) Xanthine <=> Urate. Reaction R02103 (xdhA, xdhB), as in step 7 of reaction sequence 25.
(2) Urate <=> 5-Hydroxyisourate. Reaction R02106 or R09514.
(3) 5-Hydroxyisourate <=> 5-Hydroxy-2-oxo-4-ureido-2,5-dihydro-1H-imidazole-5-carboxylate. 5-Hydroxyisourate + H2O <=> 5-Hydroxy-2-oxo-4-ureido-2,5-dihydro-1H-imidazole-5-carboxylate (R06601, EC 3.5.2.17). Catalysed by 5-hydroxyisourate hydrolase: uraH (J9253_12925).
(4) 5-Hydroxy-2-oxo-4-ureido-2,5-dihydro-1H-imidazole-5-carboxylate <=> (S)-Allantoin. 5-Hydroxy-2-oxo-4-ureido-2,5-dihydro-1H-imidazole-5-carboxylate <=> (S)-Allantoin + CO2 (R06604, EC 4.1.1.97). Catalysed by 2-oxo-4-hydroxy-4-carboxy-5-ureidoimidazoline decarboxylase: uraD (J9253_12905).

Name of this pathway: Metabolic pathways - Thiothrix litoralis
KEGG pathway tlo01100
